Lactobacillus paracasei subsp. paracasei Lpp37 (Tjmoutinho/Lactobacillus): Pentose and glucuronate interconversions
Organism: Lacticaseibacillus paracasei subsp. paracasei Lpp37
11 reactions and 17 genes.
The model file names no subsystems; reactions are grouped by the subsystem or pathway that their identifiers have in BiGG, VMH, KEGG or MetaCyc, so a group may be only a fragment of its pathway.

reaction | equation | compartment | EC | gene rule | PMID
L-ribulose-5-phosphate 4-epimerase | L-ribulose-5-phosphate ⇌ D-Xylulose5-phosphate | cytosol | 5.1.3.4 | 1256210_._3_._peg_._2259 | -
ATP:D-xylulose 5-phosphotransferase | ATP + D-Lyxulose ⇌ ADP + H+ + D-Xylulose5-phosphate | cytosol | 2.7.1.17 | 1256210_._3_._peg_._1848 or 1256210_._3_._peg_._2409 | -
ATP:D-ribulose 5-phosphotransferase | ATP + D-Ribulose ⇌ ADP + H+ + D-Ribulose5-phosphate | cytosol | 2.7.1.16, 2.7.1.47 | 1256210_._3_._peg_._1652 | -
D-xylose aldose-ketose-isomerase | Xylose ⇌ D-Lyxulose | cytosol | 5.3.1.5 | 1256210_._3_._peg_._1685 or 1256210_._3_._peg_._930 | -
UTP:alpha-D-glucose-1-phosphate uridylyltransferase | UTP + Glucose-1-phosphate ⇌ PPi + UDP-glucose | cytosol | 2.7.7.9 | 1256210_._3_._peg_._2215 | -
rxn05122 | H2O + Digalacturonate ⇌ 2 D-Galacturonate | cytosol | 3.2.1.67 | 1256210_._3_._peg_._1084 | -
2-Dehydro-3-deoxy-D-gluconate:NAD+ 5-oxidoreductase | NAD + 2-keto-3-deoxygluconate ⇌ NADH + H+ + 2,5-Diketo-3-deoxy-D-gluconate | cytosol | 1.1.1.125, 1.1.1.127 | 1256210_._3_._peg_._2480 or 1256210_._3_._peg_._2480 | -
L-ribulose-5-phosphate 3-epimerase | L-ribulose-5-phosphate ⇌ L-Xylulose 5-phosphate | cytosol | 5.-.-.-, 5.1.3.1, 5.1.3.22 | 1256210_._3_._peg_._429 or 1256210_._3_._peg_._430 or 1256210_._3_._peg_._62 | -
L-Arabitol:NADP+ 1-oxidoreductase | NADP + L-Lyxitol ⇌ NADPH + H+ + L-Arabinose | cytosol | 1.1.1.21 | 1256210_._3_._peg_._362 | -
L-Arabinose aldose-ketose-isomerase | L-Arabinose ⇌ L-Ribulose | cytosol | 5.3.1.4 | 1256210_._3_._peg_._2131 or 1256210_._3_._peg_._2966 | -
L-xylulose 1-phosphate glycolaldehyde-lyase (glycerone-phosphate-forming) | L-Xylulose 1-phosphate ⇌ Glycerone-phosphate + Glycolaldehyde | cytosol | 4.1.2.19 | 1256210_._3_._peg_._1624 or 1256210_._3_._peg_._1729 | -

Genes: 1256210_._3_._peg_._1848, 1256210_._3_._peg_._2409, 1256210_._3_._peg_._2259, 1256210_._3_._peg_._1652, 1256210_._3_._peg_._2131, 1256210_._3_._peg_._2966, 1256210_._3_._peg_._1685, 1256210_._3_._peg_._930, 1256210_._3_._peg_._2215, 1256210_._3_._peg_._1084, 1256210_._3_._peg_._2480, 1256210_._3_._peg_._429, 1256210_._3_._peg_._430, 1256210_._3_._peg_._62, 1256210_._3_._peg_._362, 1256210_._3_._peg_._1624, 1256210_._3_._peg_._1729